De Novo Triacylglycerol Biosynthesis TG(14:0/20:3(5Z,8Z,11Z)/20:3(8Z,11Z,14Z)) (SMP0088246, PW089265)

Organism: Rattus norvegicus
Category: Metabolic

Description
A triglyceride (TG, triacylglycerol, TAG, or triacylglyceride) is an ester derived from glycerol and three fatty acids. Triglycerides are the main constituents of body fat in humans and other animals, as well as vegetable fat. They are also present in the blood to enable the bidirectional transference of adipose fat and blood glucose from the liver, and are a major component of human skin oils (Wikipedia). De novo biosynthesis of triglycerides is also known as the phosphatidic acid pathway, and it is mainly associated with the liver and adipose tissue. All membrane-localized enzymes are coloured dark green in the image. First, dihydroxyacetone phosphate (or glycerone phosphate) from glycolysis is used by the cytosolic enzyme glycerol-3-phosphate dehydrogenase [NAD(+)] to synthesize sn-glycerol 3-phosphate. Second, the mitochondrial outer membrane enzyme glycerol-3-phosphate acyltransferase esterifies an acyl-group to the sn-1 position of sn-glycerol 3-phosphate to form 1-acyl-sn-glycerol 3-phosphate (lysophosphatidic acid or LPA). The next three steps are localized to the endoplasmic reticulum membrane. The enzyme 1-acyl-sn-glycerol-3-phosphate acyltransferase converts LPA into phosphatidic acid (1,2-diacyl-sn-glycerol 3-phosphate) by esterifying an acyl-group to the sn-2 position of the glycerol backbone. Next, magnesium-dependent phosphatidate phosphatase catalyzes the conversion of phosphatidic acid into diacylglycerol. Last, the enzyme diacylglycerol O-acyltransferase synthesizes triacylglycerol from diacylglycerol and a fatty acyl-CoA.

Steps
1. NADH + Dihydroxyacetone phosphate + Hydrogen Ion => NAD + Glycerol 3-phosphate; catalysed by Glycerol-3-phosphate dehydrogenase [NAD(+)], cytoplasmic (Gpd1l)
2. Tetradecanoyl-CoA + Glycerol 3-phosphate => Coenzyme A + LPA(14:0/0:0); catalysed by Glycerol-3-phosphate acyltransferase 2, mitochondrial (Gpat2)
3. Transport: LPA(14:0/0:0) [Mitochondrial Outer Membrane] => LPA(14:0/0:0) [Endoplasmic Reticulum Membrane]
4. LPA(14:0/0:0) + Meadoyl-CoA => Coenzyme A + PA(14:0/20:3(5Z,8Z,11Z)); catalysed by 1-acylglycerol-3-phosphate O-acyltransferase 1
5. Water + PA(14:0/20:3(5Z,8Z,11Z)) => DG(14:0/20:3(5Z,8Z,11Z)/0:0) + Phosphate; catalysed by Lipin 2
6. Dihomo-gamma-Linolenoyl-CoA + DG(14:0/20:3(5Z,8Z,11Z)/0:0) => Coenzyme A + TG(14:0/20:3(5Z,8Z,11Z)/20:3(8Z,11Z,14Z)); catalysed by Diacylglycerol O-acyltransferase (Dgat1)

Linked pathways
Glycolysis via Dihydroxyacetone phosphate

Proteins
Glycerol-3-phosphate dehydrogenase [NAD(+)] (Gpd1l, D3ZAP9); Glycerol-3-phosphate acyltransferase 2, mitochondrial (Gpat2, D3ZI76); 1-acylglycerol-3-phosphate O-acyltransferase 1; Lipin 2; Diacylglycerol O-acyltransferase 1 (Dgat1, Q9ERM3)

Metabolites
Coenzyme A; DG(14:0/20:3(5Z,8Z,11Z)/0:0); Dihomo-gamma-Linolenoyl-CoA; Dihydroxyacetone phosphate; Glycerol 3-phosphate; Hydrogen Ion; LPA(14:0/0:0); Meadoyl-CoA; NAD; NADH; PA(14:0/20:3(5Z,8Z,11Z)); Phosphate; TG(14:0/20:3(5Z,8Z,11Z)/20:3(8Z,11Z,14Z)); Tetradecanoyl-CoA; Water